# Microbial metabolism in diverse environments - Serratia inhibens (part 2 of 2)
KEGG pathway sply01120
Organism: Serratia inhibens (Prokaryotes > Bacteria > Enterobacteria > Serratia)
The steps and any description are KEGG's general ones. This genome's genes are matched to them by orthology.

[Further reactions]
  L-Glutamate <=> L-Glutamine. 2 L-Glutamate + NADP+ <=> L-Glutamine + 2-Oxoglutarate + NADPH + H+ (R00114, EC 1.4.1.13). Catalysed by glutamate synthase (NADPH) large chain: gltB; glutamate synthase (NADPH) small chain: gltD.
  L-Glutamate <=> 2-Oxoglutarate. L-Glutamate + NAD+ + H2O <=> 2-Oxoglutarate + Ammonia + NADH + H+ (R00243, EC 1.4.1.3). Catalysed by glutamate dehydrogenase (NAD(P)+): gdhA_1.
  2-Oxoglutarate <=> Succinyl-CoA. 2-Oxoglutarate + CoA + NAD+ <=> Succinyl-CoA + CO2 + NADH + H+ (R08549, EC 1.2.1.105). Catalysed by 2-oxoglutarate dehydrogenase E1 component: sucA (Q5A_006365); dihydrolipoyl dehydrogenase: lpd_1, lpdA, lpd_2; 2-oxoglutarate dehydrogenase E2 component (dihydrolipoamide succinyltransferase): sucB (Q5A_006370).
  4-Aminobutanoate <=> Succinate semialdehyde. 4-Aminobutanoate + 2-Oxoglutarate <=> Succinate semialdehyde + L-Glutamate (R01648, EC 2.6.1.19). Catalysed by 4-aminobutyrate aminotransferase: puuE (Q5A_022450).
  L-Glutamate <=> L-Glutamyl-tRNA(Glu). tRNA(Glu) + L-Glutamate + ATP <=> L-Glutamyl-tRNA(Glu) + Diphosphate + AMP (R05578, EC 6.1.1.17). Catalysed by glutamyl-tRNA synthetase: gltX (Q5A_018070).
  L-Glutamyl-tRNA(Glu) <=> (S)-4-Amino-5-oxopentanoate. L-Glutamyl-tRNA(Glu) + NADPH + H+ <=> (S)-4-Amino-5-oxopentanoate + tRNA(Glu) + NADP+ (R04109, EC 1.2.1.70). Catalysed by glutamyl-tRNA reductase: hemA_2 (Q5A_009985).
  (S)-4-Amino-5-oxopentanoate <=> 5-Aminolevulinate. 5-Aminolevulinate <=> (S)-4-Amino-5-oxopentanoate (R02272, EC 5.4.3.8). Catalysed by glutamate-1-semialdehyde 2,1-aminomutase: hemL_1 (Q5A_003405), hemL_2 (Q5A_021805).
  5-Aminolevulinate <=> Porphobilinogen. 2 5-Aminolevulinate <=> Porphobilinogen + 2 H2O (R00036, EC 4.2.1.24). Catalysed by porphobilinogen synthase: hemB (Q5A_001155).
  Porphobilinogen <=> Hydroxymethylbilane. 4 Porphobilinogen + H2O <=> Hydroxymethylbilane + 4 Ammonia (R00084, EC 2.5.1.61). Catalysed by hydroxymethylbilane synthase: hemC (Q5A_000780).
  Hydroxymethylbilane <=> Uroporphyrinogen III. Hydroxymethylbilane <=> Uroporphyrinogen III + H2O (R03165, EC 4.2.1.75). Catalysed by uroporphyrinogen-III synthase: hemD (Q5A_000775).
  Uroporphyrinogen III <=> Precorrin 2. 2 S-Adenosyl-L-methionine + Uroporphyrinogen III <=> 2 S-Adenosyl-L-homocysteine + Precorrin 2 (R03194, EC 2.1.1.107). Catalysed by uroporphyrin-III C-methyltransferase / precorrin-2 dehydrogenase / sirohydrochlorin ferrochelatase: cysG_1 (Q5A_003585), cysG_3 (Q5A_023940); uroporphyrin-III C-methyltransferase: cysG_2 (Q5A_015085); uroporphyrin-III C-methyltransferase: hemX (Q5A_000770).
  Precorrin 2 <=> Sirohydrochlorin. Precorrin 2 + NAD+ <=> Sirohydrochlorin + NADH + H+ (R03947, EC 1.3.1.76). Catalysed by uroporphyrin-III C-methyltransferase / precorrin-2 dehydrogenase / sirohydrochlorin ferrochelatase: cysG_1, cysG_3.
  Isocitrate <=> Glyoxylate. Isocitrate <=> Succinate + Glyoxylate (R00479, EC 4.1.3.1). Catalysed by isocitrate/methylisocitrate lyase: aceA.
  3-Phospho-D-glycerate <=> 3-Phosphonooxypyruvate. 3-Phospho-D-glycerate + NAD+ <=> 3-Phosphonooxypyruvate + NADH + H+ (R01513, EC 1.1.1.95). Catalysed by D-3-phosphoglycerate dehydrogenase / 2-oxoglutarate reductase: yoaD (Q5A_013120), serA (Q5A_020830).
  Glycerone phosphate <=> Methylglyoxal. Glycerone phosphate <=> Methylglyoxal + Orthophosphate (R01016, EC 4.2.3.3). Catalysed by methylglyoxal synthase: mgsA (Q5A_008745).
  D-Ribose 5-phosphate <=> 5-Phospho-alpha-D-ribose 1-diphosphate. ATP + D-Ribose 5-phosphate <=> AMP + 5-Phospho-alpha-D-ribose 1-diphosphate (R01049, EC 2.7.6.1). Catalysed by ribose-phosphate pyrophosphokinase: prs (Q5A_009965).
  L-Lysine <=> N6-Hydroxy-L-lysine. L-Lysine + Oxygen + NADPH + H+ <=> N6-Hydroxy-L-lysine + NADP+ + H2O (R00448, EC 1.14.13.59). Catalysed by lysine N6-hydroxylase: iucD_1 (Q5A_004125), iucD_2 (Q5A_013040).
  N6-Hydroxy-L-lysine <=> N6-Acetyl-N6-hydroxy-L-lysine. Acetyl-CoA + N6-Hydroxy-L-lysine <=> CoA + N6-Acetyl-N6-hydroxy-L-lysine (R03168, EC 2.3.1.102). Catalysed by acetyl CoA:N6-hydroxylysine acetyl transferase: iucB (Q5A_004135).
  N6-Acetyl-N6-hydroxy-L-lysine <=> N2-Citryl-N6-acetyl-N6-hydroxy-L-lysine. Citrate + N6-Acetyl-N6-hydroxy-L-lysine + ATP <=> N2-Citryl-N6-acetyl-N6-hydroxy-L-lysine + AMP + Diphosphate (R10090, EC 6.3.2.38). Catalysed by N2-citryl-N6-acetyl-N6-hydroxylysine synthase: iucA (Q5A_004140).
  N2-Citryl-N6-acetyl-N6-hydroxy-L-lysine <=> Aerobactin. N2-Citryl-N6-acetyl-N6-hydroxy-L-lysine + N6-Acetyl-N6-hydroxy-L-lysine + ATP <=> Aerobactin + AMP + Diphosphate (R10091, EC 6.3.2.39). Catalysed by aerobactin synthase: iucC (Q5A_004130).
  L-Serine <=> O-Acetyl-L-serine. L-Serine + Acetyl-CoA <=> O-Acetyl-L-serine + CoA (R00586, EC 2.3.1.30). Catalysed by serine O-acetyltransferase: cysE_1 (Q5A_012950), cysE_2 (Q5A_025010).
  Hydrogen sulfide + O-Acetyl-L-serine <=> Acetate + L-Cysteine. O-Acetyl-L-serine + Hydrogen sulfide <=> L-Cysteine + Acetate (R00897, EC 2.5.1.47). Catalysed by cysteine synthase: sbnA_1 (Q5A_005020), cysK (Q5A_018230).
  L-Serine <=> 5,10-Methylenetetrahydromethanopterin. L-Serine + 5,6,7,8-Tetrahydromethanopterin <=> 5,10-Methylenetetrahydromethanopterin + Glycine + H2O (R09099, EC 2.1.2.1). Catalysed by glycine hydroxymethyltransferase: glyA.
  2-Phospho-D-glycerate <=> 3-Phospho-D-glycerate (R01518, EC 5.4.2.11, 5.4.2.12). Catalysed by 2,3-bisphosphoglycerate-dependent phosphoglycerate mutase: gpmA (Q5A_006500); 2,3-bisphosphoglycerate-independent phosphoglycerate mutase: gpmI (Q5A_025035); 2,3-bisphosphoglycerate-dependent phosphoglycerate mutase: pspA_1 (Q5A_002905).
  alpha-D-Glucose 6-phosphate <=> beta-D-Fructose 6-phosphate (R02740, EC 5.3.1.9). Catalysed by glucose-6-phosphate isomerase: pgi.
  4-Hydroxybenzoate <=> Phenol. 4-Hydroxybenzoate <=> Phenol + CO2 (R01238, EC 4.1.1.61). Catalysed by vanillate/4-hydroxybenzoate decarboxylase subunit C: bsdC (Q5A_002535); flavin prenyltransferase: ubiX (Q5A_017605); vanillate/4-hydroxybenzoate decarboxylase subunit D: bsdD (Q5A_002540).
  3,4-Dihydroxybenzoate <=> 3-Carboxy-cis,cis-muconate. 3,4-Dihydroxybenzoate + Oxygen <=> 3-Carboxy-cis,cis-muconate (R01631, EC 1.13.11.3). Catalysed by protocatechuate 3,4-dioxygenase, alpha subunit: pcaG (Q5A_012990); protocatechuate 3,4-dioxygenase, beta subunit: pcaH (Q5A_012985).
  Formate <=> CO2. Formate + NAD+ <=> H+ + CO2 + NADH (R00519, EC 1.17.1.9). Catalysed by formate dehydrogenase major subunit: fdoG_1 (Q5A_000205), fdoG_2 (Q5A_000210); formate dehydrogenase iron-sulfur subunit: fdoH (Q5A_000215); formate dehydrogenase subunit gamma: fdoI (Q5A_000220).
  4-Hydroxybenzoate <=> 3,4-Dihydroxybenzoate. 4-Hydroxybenzoate + Oxygen + NADPH + H+ <=> 3,4-Dihydroxybenzoate + NADP+ + H2O (R01298, EC 1.14.13.2). Catalysed by p-hydroxybenzoate 3-monooxygenase: pobA (Q5A_013010).
  S-(Hydroxymethyl)glutathione <=> S-Formylglutathione. S-(Hydroxymethyl)glutathione + NAD+ <=> S-Formylglutathione + NADH + H+ (R06983, EC 1.1.1.284). Catalysed by S-(hydroxymethyl)glutathione dehydrogenase / alcohol dehydrogenase: frmA (Q5A_007725).
  S-Formylglutathione <=> Formate. S-Formylglutathione + H2O <=> Formate + Glutathione (R00527, EC 3.1.2.12). Catalysed by S-formylglutathione hydrolase: yeiG (Q5A_007720).
  D-Gluconic acid <=> 6-Phospho-D-gluconate. ATP + D-Gluconic acid <=> ADP + 6-Phospho-D-gluconate (R01737, EC 2.7.1.12). Catalysed by gluconokinase: gntK_1 (Q5A_023400), gntK_2 (Q5A_024215).
  D-Gluconic acid <=> 2-Keto-D-gluconic acid. D-Gluconic acid + NADP+ <=> 2-Keto-D-gluconic acid + NADPH + H+ (R01739, EC 1.1.1.215). Catalysed by glyoxylate/hydroxypyruvate/2-ketogluconate reductase: ghrB_1.
  D-Gluconic acid <=> 2-Keto-D-gluconic acid. D-Gluconic acid + FAD <=> 2-Keto-D-gluconic acid + FADH2 (R01741, EC 1.1.99.3). Catalysed by gluconate 2-dehydrogenase alpha chain: Q5A_010110.
  2-Dehydro-3-deoxy-D-gluconate <=> (4S)-4,6-Dihydroxy-2,5-dioxohexanoate. 2-Dehydro-3-deoxy-D-gluconate + NAD+ <=> (4S)-4,6-Dihydroxy-2,5-dioxohexanoate + NADH + H+ (R01542, EC 1.1.1.127). Catalysed by 2-dehydro-3-deoxy-D-gluconate 5-dehydrogenase: kduD (Q5A_010725).
  L-Aspartate 4-semialdehyde <=> (2S,4S)-4-Hydroxy-2,3,4,5-tetrahydrodipicolinate. L-Aspartate 4-semialdehyde + Pyruvate <=> (2S,4S)-4-Hydroxy-2,3,4,5-tetrahydrodipicolinate + H2O (R10147, EC 4.3.3.7). Catalysed by 4-hydroxy-tetrahydrodipicolinate synthase: dapA_2 (Q5A_011360), dapA_3 (Q5A_012865), dapA_4 (Q5A_018635), dapA_5 (Q5A_024135).
  L-2,4-Diaminobutanoate <=> 1,3-Diaminopropane. L-2,4-Diaminobutanoate <=> 1,3-Diaminopropane + CO2 (R07650, EC 4.1.1.86). Catalysed by L-2,4-diaminobutyrate decarboxylase: ddc_1 (Q5A_012645).
  2-Oxohept-3-enedioate <=> 2,4-Dihydroxyhept-2-enedioate. 2-Oxohept-3-enedioate + H2O <=> 2,4-Dihydroxyhept-2-enedioate (R04132, EC 4.2.1.-). Catalysed by 2-oxo-hept-3-ene-1,7-dioate hydratase: tesE (Q5A_002620).
  3-Hydroxypimeloyl-CoA <=> 3-Oxopimeloyl-CoA. 3-Hydroxypimeloyl-CoA + NAD+ <=> 3-Oxopimeloyl-CoA + NADH + H+ (R05305, EC 1.1.1.35). Catalysed by 3-hydroxyacyl-CoA dehydrogenase / enoyl-CoA hydratase / 3-hydroxybutyryl-CoA epimerase: fadJ; 3-hydroxyacyl-CoA dehydrogenase / enoyl-CoA hydratase / 3-hydroxybutyryl-CoA epimerase / enoyl-CoA isomerase: fadB.
  3-Oxopimeloyl-CoA <=> Glutaryl-CoA. 3-Oxopimeloyl-CoA + CoA <=> Glutaryl-CoA + Acetyl-CoA (R05586, EC 2.3.1.16). Catalysed by acetyl-CoA acyltransferase: fadA, fadI.
  Xanthine <=> Urate. Xanthine + NAD+ + H2O <=> Urate + NADH + H+ (R02103, EC 1.17.1.4). Catalysed by xanthine dehydrogenase small subunit: hcrC (Q5A_011800); xanthine dehydrogenase large subunit: xdhA (Q5A_011805).
  5-Hydroxyisourate <=> 5-Hydroxy-2-oxo-4-ureido-2,5-dihydro-1H-imidazole-5-carboxylate. 5-Hydroxyisourate + H2O <=> 5-Hydroxy-2-oxo-4-ureido-2,5-dihydro-1H-imidazole-5-carboxylate (R06601, EC 3.5.2.17). Catalysed by 5-hydroxyisourate hydrolase: hiuH (Q5A_004220).
  5-Hydroxy-2-oxo-4-ureido-2,5-dihydro-1H-imidazole-5-carboxylate <=> (S)-Allantoin. 5-Hydroxy-2-oxo-4-ureido-2,5-dihydro-1H-imidazole-5-carboxylate <=> (S)-Allantoin + CO2 (R06604, EC 4.1.1.97). Catalysed by 2-oxo-4-hydroxy-4-carboxy-5-ureidoimidazoline decarboxylase: Q5A_004215.
  (S)-Allantoin <=> Allantoate. (S)-Allantoin + H2O <=> Allantoate (R02425, EC 3.5.2.5). Catalysed by allantoinase: pgdA (Q5A_004115).
  Ammonia <=> L-Glutamine. ATP + L-Glutamate + Ammonia <=> ADP + Orthophosphate + L-Glutamine (R00253, EC 6.3.1.2). Catalysed by glutamine synthetase: glnA (Q5A_025290).
  Allantoate <=> (S)-Ureidoglycine. Allantoate + H2O <=> (S)-Ureidoglycine + Ammonia + CO2 (R02423, EC 3.5.3.9). Catalysed by allantoate deiminase: hyuC (Q5A_004210).
  (S)-Allantoin <=> (R)(-)-Allantoin (R03925, EC 5.1.99.3). Catalysed by allantoin racemase: Q5A_004110.
  Urate <=> 5-Hydroxyisourate. Urate + NADH + H+ + Oxygen <=> 5-Hydroxyisourate + NAD+ + H2O (R09514, EC 1.14.13.113). Catalysed by FAD-dependent urate hydroxylase: hpxO (Q5A_011910).
  3'-Phosphoadenylyl sulfate <=> Adenylyl sulfate. 3'-Phosphoadenylyl sulfate + H2O <=> Adenylyl sulfate + Orthophosphate (R00508, EC 3.1.3.7). Catalysed by 3'(2'), 5'-bisphosphate nucleotidase: cysQ (Q5A_001825).
  O-Succinyl-L-homoserine + Hydrogen sulfide <=> L-Homocysteine + Succinate (R01288, EC 2.5.1.48). Catalysed by cystathionine gamma-synthase: metB (Q5A_024860).
  Hydrogen sulfide <=> Polysulfide. n Hydrogen sulfide + n Quinone <=> Polysulfide + n Hydroquinone (R10152, EC 1.8.5.4). Catalysed by sulfide:quinone oxidoreductase: fccB_1 (Q5A_003515), fccB_2 (Q5A_005645).
  3-Oxoadipate <=> 3-Oxoadipyl-CoA. Succinyl-CoA + 3-Oxoadipate <=> Succinate + 3-Oxoadipyl-CoA (R02990, EC 2.8.3.6). Catalysed by 3-oxoadipate CoA-transferase, alpha subunit: pcaI (Q5A_015790); 3-oxoadipate CoA-transferase, beta subunit: pcaJ (Q5A_015795).
  Thiosulfate <=> Sulfite. Thiosulfate + Cyanide ion <=> Sulfite + Thiocyanate (R01931, EC 2.8.1.1). Catalysed by thiosulfate/3-mercaptopyruvate sulfurtransferase: sseA (Q5A_007175); thiosulfate sulfurtransferase: glpE_1 (Q5A_024120).
  D-Glucose 1-phosphate <=> UDP-glucose. UTP + D-Glucose 1-phosphate <=> Diphosphate + UDP-glucose (R00289, EC 2.7.7.9). Catalysed by UTP--glucose-1-phosphate uridylyltransferase: galU_1 (Q5A_007850), galF (Q5A_007855), galU_2 (Q5A_014130).
  UDP-glucose <=> UDP-glucuronate. UDP-glucose + H2O + 2 NAD+ <=> UDP-glucuronate + 2 NADH + 2 H+ (R00286, EC 1.1.1.22). Catalysed by UDPglucose 6-dehydrogenase: tuaD (Q5A_014125).
  O-Phospho-L-serine <=> L-Serine. O-Phospho-L-serine + H2O <=> L-Serine + Orthophosphate (R00582, EC 3.1.3.3). Catalysed by phosphoserine phosphatase: serB_1 (Q5A_002845).
  (R)-Lactate <=> Pyruvate. (R)-Lactate + NAD+ <=> Pyruvate + NADH + H+ (R00704, EC 1.1.1.28). Catalysed by D-lactate dehydrogenase (quinone): dld (Q5A_006855); D-lactate dehydrogenase: ldhA (Q5A_013615).
  Ethanol <=> Acetaldehyde. Ethanol + NADP+ <=> Acetaldehyde + NADPH + H+ (R00746, EC 1.1.1.2). Catalysed by alcohol dehydrogenase (NADP+): yahK (Q5A_023165).
  Ethanol <=> Acetaldehyde. Ethanol + NAD+ <=> Acetaldehyde + NADH + H+ (R00754, EC 1.1.1.1). Catalysed by S-(hydroxymethyl)glutathione dehydrogenase / alcohol dehydrogenase: frmA; acetaldehyde dehydrogenase / alcohol dehydrogenase: adhE; alcohol dehydrogenase, propanol-preferring: adhT_1 (Q5A_012535).
  D-Fructose 1-phosphate <=> Glycerone phosphate. D-Fructose 1-phosphate <=> Glycerone phosphate + D-Glyceraldehyde (R02568, EC 4.1.2.13). Catalysed by fructose-bisphosphate aldolase, class II: fbaA_1, fbaA_2, fbaA_3; fructose-bisphosphate aldolase, class I: fbaB.
  D-Glucose 1-phosphate <=> alpha-D-Glucose. D-Glucose 1-phosphate + H2O <=> alpha-D-Glucose + Orthophosphate (R00947, EC 3.1.3.10). Catalysed by glucose-1-phosphatase: agp (Q5A_016635); glucose-1-phosphatase: yihX (Q5A_025280).
  alpha-D-Glucose <=> beta-D-Glucose (R01602, EC 5.1.3.3). Catalysed by aldose 1-epimerase: galM (Q5A_006510).
  D-Glucono-1,5-lactone <=> D-Gluconic acid. D-Glucono-1,5-lactone + H2O <=> D-Gluconic acid (R01519, EC 3.1.1.17). Catalysed by gluconolactonase: gnl (Q5A_020875).
  beta-D-Glucose <=> beta-D-Glucose 6-phosphate. ATP + beta-D-Glucose <=> ADP + beta-D-Glucose 6-phosphate (R01600, EC 2.7.1.2). Catalysed by glucokinase: glk (Q5A_018010).
  alpha-D-Glucose <=> alpha-D-Glucose 6-phosphate. ATP + alpha-D-Glucose <=> ADP + alpha-D-Glucose 6-phosphate (R01786, EC 2.7.1.2). Catalysed by glucokinase: glk.
  D-Glucose 1-phosphate <=> alpha-D-Glucose 6-phosphate (R00959, EC 5.4.2.2). Catalysed by phosphoglucomutase: pgm (Q5A_006230).
  Butanal <=> Butanoyl-CoA. Butanal + CoA + NAD+ <=> Butanoyl-CoA + NADH + H+ (R01172, EC 1.2.1.10). Catalysed by acetaldehyde dehydrogenase / alcohol dehydrogenase: adhE.
  Butanoyl-CoA <=> Crotonoyl-CoA. Butanoyl-CoA + NAD+ <=> Crotonoyl-CoA + NADH + H+ (R01171, EC 1.3.1.44). Catalysed by enoyl-[acyl-carrier protein] reductase / trans-2-enoyl-CoA reductase (NAD+): Q5A_009815.
  myo-Inositol <=> 2,4,6/3,5-Pentahydroxycyclohexanone. myo-Inositol + NAD+ <=> 2,4,6/3,5-Pentahydroxycyclohexanone + NADH + H+ (R01183, EC 1.1.1.18). Catalysed by myo-inositol 2-dehydrogenase / D-chiro-inositol 1-dehydrogenase: iolX_1 (Q5A_012440), idhA (Q5A_016175), iolG (Q5A_024260).
  2,4,6/3,5-Pentahydroxycyclohexanone <=> 3D-3,5/4-Trihydroxycyclohexane-1,2-dione. 2,4,6/3,5-Pentahydroxycyclohexanone <=> 3D-3,5/4-Trihydroxycyclohexane-1,2-dione + H2O (R02782, EC 4.2.1.44). Catalysed by inosose dehydratase: iolE_1 (Q5A_010285), iolE_3 (Q5A_016160), iolE_5 (Q5A_024250).
  3D-3,5/4-Trihydroxycyclohexane-1,2-dione <=> 5-Deoxy-D-glucuronate. 3D-3,5/4-Trihydroxycyclohexane-1,2-dione + H2O <=> 5-Deoxy-D-glucuronate (R08603, EC 3.7.1.22). Catalysed by 3D-(3,5/4)-trihydroxycyclohexane-1,2-dione acylhydrolase (decyclizing): iolD (Q5A_024265).
  5-Deoxy-D-glucuronate <=> 2-Deoxy-5-keto-D-gluconic acid (R08503, EC 5.3.1.30). Catalysed by 5-deoxy-glucuronate isomerase: iolB (Q5A_024295).
  2-Deoxy-5-keto-D-gluconic acid <=> 2-Deoxy-5-keto-D-gluconic acid 6-phosphate. 2-Deoxy-5-keto-D-gluconic acid + ATP <=> 2-Deoxy-5-keto-D-gluconic acid 6-phosphate + ADP (R05661, EC 2.7.1.92). Catalysed by 5-dehydro-2-deoxygluconokinase: iolC (Q5A_024275).
  Benzoyl phosphate <=> Benzoate. Benzoyl phosphate + H2O <=> Benzoate + Orthophosphate (R01421, EC 3.6.1.7). Catalysed by acylphosphatase: yccX (Q5A_008770).
  D-Glucuronate <=> D-Fructuronate (R01482, EC 5.3.1.12). Catalysed by glucuronate isomerase: uxaC.
  Pyridoxine <=> Pyridoxal. Pyridoxine + NADP+ <=> Pyridoxal + NADPH + H+ (R01708, EC 1.1.1.65). Catalysed by pyridoxine 4-dehydrogenase: ydbC (Q5A_019540).
  Pyridoxamine <=> Pyridoxal. Pyridoxamine + H2O + Oxygen <=> Pyridoxal + Ammonia + Hydrogen peroxide (R01710, EC 1.4.3.5). Catalysed by pyridoxamine 5'-phosphate oxidase: pdxH (Q5A_011315).
  Pyridoxine <=> Pyridoxal. Pyridoxine + Oxygen <=> Pyridoxal + Hydrogen peroxide (R01711, EC 1.4.3.5). Catalysed by pyridoxamine 5'-phosphate oxidase: pdxH.
  L-Homoserine <=> O-Phospho-L-homoserine. ATP + L-Homoserine <=> ADP + O-Phospho-L-homoserine (R01771, EC 2.7.1.39). Catalysed by homoserine kinase: thrB (Q5A_002935).
  O-Phospho-L-homoserine <=> L-Threonine. O-Phospho-L-homoserine + H2O <=> L-Threonine + Orthophosphate (R01466, EC 4.2.3.1). Catalysed by threonine synthase: thrC (Q5A_002940).
  L-Threonine <=> Glycine. L-Threonine <=> Glycine + Acetaldehyde (R00751, EC 4.1.2.48). Catalysed by threonine aldolase: ltaE (Q5A_008285).
  L-Homoserine <=> L-Aspartate 4-semialdehyde. L-Homoserine + NAD+ <=> L-Aspartate 4-semialdehyde + NADH + H+ (R01773, EC 1.1.1.3). Catalysed by bifunctional aspartokinase / homoserine dehydrogenase 1: thrA; bifunctional aspartokinase / homoserine dehydrogenase 2: metL.
  L-Homoserine <=> L-Aspartate 4-semialdehyde. L-Homoserine + NADP+ <=> L-Aspartate 4-semialdehyde + NADPH + H+ (R01775, EC 1.1.1.3). Catalysed by bifunctional aspartokinase / homoserine dehydrogenase 1: thrA; bifunctional aspartokinase / homoserine dehydrogenase 2: metL.
  L-Homoserine <=> O-Succinyl-L-homoserine. Succinyl-CoA + L-Homoserine <=> CoA + O-Succinyl-L-homoserine (R01777, EC 2.3.1.46). Catalysed by homoserine O-succinyltransferase/O-acetyltransferase: metA (Q5A_023435).
  L-Rhamnose <=> L-Rhamnulose (R02437, EC 5.3.1.14). Catalysed by L-rhamnose isomerase: rhaA (Q5A_010320).
  L-Rhamnulose <=> L-Rhamnulose 1-phosphate. ATP + L-Rhamnulose <=> ADP + L-Rhamnulose 1-phosphate (R03014, EC 2.7.1.5). Catalysed by rhamnulokinase: rhaB (Q5A_010315).
  L-Rhamnulose 1-phosphate <=> (S)-Lactaldehyde + Glycerone phosphate. L-Rhamnulose 1-phosphate <=> Glycerone phosphate + (S)-Lactaldehyde (R02263, EC 4.1.2.19). Catalysed by rhamnulose-1-phosphate aldolase: rhaD (Q5A_010325).
  (S)-Lactaldehyde <=> (S)-Lactate. (S)-Lactaldehyde + NAD+ + H2O <=> (S)-Lactate + NADH + H+ (R01446, EC 1.2.1.22). Catalysed by lactaldehyde dehydrogenase / glycolaldehyde dehydrogenase: aldA.
  2,4-Diketo-3-deoxy-L-fuconate <=> (S)-Lactate. 2,4-Diketo-3-deoxy-L-fuconate + H2O <=> (S)-Lactate + Pyruvate (R10691, EC 3.7.1.26). Catalysed by 2,4-didehydro-3-deoxy-L-rhamnonate hydrolase: Q5A_002665.
  D-Mannonate <=> D-Fructuronate. D-Mannonate + NAD+ <=> D-Fructuronate + NADH + H+ (R02454, EC 1.1.1.57). Catalysed by fructuronate reductase: por (Q5A_017120), mtlK (Q5A_018890).
  Trimethylamine N-oxide <=> Trimethylamine. Trimethylamine + 2 Ferricytochrome c + H2O <=> Trimethylamine N-oxide + 2 Ferrocytochrome c + 2 H+ (R02560, EC 1.7.2.3). Catalysed by trimethylamine-N-oxide reductase (cytochrome c): dmsA (Q5A_017090).
  epsilon-Caprolactone <=> 6-Hydroxyhexanoic acid. epsilon-Caprolactone + H2O <=> 6-Hydroxyhexanoic acid (R03751, EC 3.1.1.17). Catalysed by gluconolactonase: gnl.
  4-Hydroxyphenylacetate <=> 3,4-Dihydroxyphenylacetate. 4-Hydroxyphenylacetate + Oxygen + NADH + H+ <=> 3,4-Dihydroxyphenylacetate + NAD+ + H2O (R02698, EC 1.14.14.9). Catalysed by 4-hydroxyphenylacetate 3-monooxygenase: hpaB (Q5A_002640); flavin reductase (NADH): hpaC (Q5A_002645).
  N-Succinyl-LL-2,6-diaminoheptanedioate <=> LL-2,6-Diaminoheptanedioate. N-Succinyl-LL-2,6-diaminoheptanedioate + H2O <=> Succinate + LL-2,6-Diaminoheptanedioate (R02734, EC 3.5.1.18). Catalysed by succinyl-diaminopimelate desuccinylase: dapE (Q5A_018580).
  LL-2,6-Diaminoheptanedioate <=> meso-2,6-Diaminoheptanedioate (R02735, EC 5.1.1.7). Catalysed by diaminopimelate epimerase: dapF_1 (Q5A_000800), dapF_2 (Q5A_006995).
  meso-2,6-Diaminoheptanedioate <=> L-Lysine. meso-2,6-Diaminoheptanedioate <=> L-Lysine + CO2 (R00451, EC 4.1.1.20). Catalysed by diaminopimelate decarboxylase: lysA_1 (Q5A_011980), lysA_2 (Q5A_020255).
  Oxamate + Carbamoyl phosphate <=> Oxalureate. Carbamoyl phosphate + Oxamate <=> Orthophosphate + Oxalureate (R02937, EC 2.1.3.5). Catalysed by oxamate carbamoyltransferase: atzE (Q5A_004165).
  D-Fructose <=> D-Fructose 1-phosphate. Protein N(pi)-phospho-L-histidine + D-Fructose <=> Protein histidine + D-Fructose 1-phosphate (R03232, EC 2.7.1.202). Catalysed by fructose PTS system EIIBC or EIIC component: fruA (Q5A_017065).
  2-Carboxy-2,5-dihydro-5-oxofuran-2-acetate <=> 3-Carboxy-cis,cis-muconate (R03307, EC 5.5.1.2). Catalysed by 3-carboxy-cis,cis-muconate cycloisomerase: pcaB (Q5A_013005).
  2-Carboxy-2,5-dihydro-5-oxofuran-2-acetate <=> 2-Oxo-2,3-dihydrofuran-5-acetate. 2-Carboxy-2,5-dihydro-5-oxofuran-2-acetate <=> 2-Oxo-2,3-dihydrofuran-5-acetate + CO2 (R03470, EC 4.1.1.44). Catalysed by 4-carboxymuconolactone decarboxylase: Q5A_007350, Q5A_013000, Q5A_016800, Q5A_019515.
  7-Methyl-3-oxo-6-octenoyl-CoA <=> 5-Methylhex-4-enoyl-CoA + Acetyl-CoA. 7-Methyl-3-oxo-6-octenoyl-CoA + CoA <=> 5-Methylhex-4-enoyl-CoA + Acetyl-CoA (R08091, EC 2.3.1.16). Catalysed by acetyl-CoA acyltransferase: fadA, fadI.
  (2E)-5-Methylhexa-2,4-dienoyl-CoA <=> 3-Hydroxy-5-methylhex-4-enoyl-CoA. (2E)-5-Methylhexa-2,4-dienoyl-CoA + H2O <=> 3-Hydroxy-5-methylhex-4-enoyl-CoA (R08093, EC 4.2.1.17). Catalysed by enoyl-CoA hydratase: paaF_1; 3-hydroxyacyl-CoA dehydrogenase / enoyl-CoA hydratase / 3-hydroxybutyryl-CoA epimerase: fadJ; 3-hydroxyacyl-CoA dehydrogenase / enoyl-CoA hydratase / 3-hydroxybutyryl-CoA epimerase / enoyl-CoA isomerase: fadB.
  3-Hydroxy-5-methylhex-4-enoyl-CoA <=> 5-Methyl-3-oxo-4-hexenoyl-CoA. 3-Hydroxy-5-methylhex-4-enoyl-CoA + NAD+ <=> 5-Methyl-3-oxo-4-hexenoyl-CoA + NADH + H+ (R08094, EC 1.1.1.35). Catalysed by 3-hydroxyacyl-CoA dehydrogenase / enoyl-CoA hydratase / 3-hydroxybutyryl-CoA epimerase: fadJ; 3-hydroxyacyl-CoA dehydrogenase / enoyl-CoA hydratase / 3-hydroxybutyryl-CoA epimerase / enoyl-CoA isomerase: fadB.
  5-Methyl-3-oxo-4-hexenoyl-CoA <=> 3-Methylcrotonyl-CoA. 5-Methyl-3-oxo-4-hexenoyl-CoA + CoA <=> 3-Methylcrotonyl-CoA + Acetyl-CoA (R08095, EC 2.3.1.16). Catalysed by acetyl-CoA acyltransferase: fadA, fadI.
  (S)-4-Hydroxymandelate <=> 4-Hydroxyphenylglyoxylate. (S)-4-Hydroxymandelate + Acceptor <=> 4-Hydroxyphenylglyoxylate + Reduced acceptor (R04160, EC 1.1.99.31). Catalysed by (S)-mandelate dehydrogenase: mdlB_2 (Q5A_010505).
  O-Phospho-L-serine <=> 3-Phosphonooxypyruvate. O-Phospho-L-serine + 2-Oxoglutarate <=> 3-Phosphonooxypyruvate + L-Glutamate (R04173, EC 2.6.1.52). Catalysed by phosphoserine aminotransferase: serC (Q5A_008475).
  2,3,4,5-Tetrahydrodipicolinate <=> (2S,4S)-4-Hydroxy-2,3,4,5-tetrahydrodipicolinate. 2,3,4,5-Tetrahydrodipicolinate + NAD+ + H2O <=> (2S,4S)-4-Hydroxy-2,3,4,5-tetrahydrodipicolinate + NADH + H+ (R04198, EC 1.17.1.8). Catalysed by 4-hydroxy-tetrahydrodipicolinate reductase: dapB (Q5A_003050).
  2,3,4,5-Tetrahydrodipicolinate <=> (2S,4S)-4-Hydroxy-2,3,4,5-tetrahydrodipicolinate. 2,3,4,5-Tetrahydrodipicolinate + NADP+ + H2O <=> (2S,4S)-4-Hydroxy-2,3,4,5-tetrahydrodipicolinate + NADPH + H+ (R04199, EC 1.17.1.8). Catalysed by 4-hydroxy-tetrahydrodipicolinate reductase: dapB.
  Protoanemonin <=> cis-Acetylacrylate. Protoanemonin + H2O <=> cis-Acetylacrylate (R05510, EC 3.1.1.45). Catalysed by carboxymethylenebutenolidase: clcD (Q5A_001090).
  2,3,4,5-Tetrahydrodipicolinate <=> N-Succinyl-2-L-amino-6-oxoheptanedioate. Succinyl-CoA + 2,3,4,5-Tetrahydrodipicolinate + H2O <=> CoA + N-Succinyl-2-L-amino-6-oxoheptanedioate (R04365, EC 2.3.1.117). Catalysed by 2,3,4,5-tetrahydropyridine-2,6-dicarboxylate N-succinyltransferase: dapD (Q5A_020015).
  N-Succinyl-LL-2,6-diaminoheptanedioate <=> N-Succinyl-2-L-amino-6-oxoheptanedioate. N-Succinyl-LL-2,6-diaminoheptanedioate + 2-Oxoglutarate <=> N-Succinyl-2-L-amino-6-oxoheptanedioate + L-Glutamate (R04475, EC 2.6.1.17). Catalysed by acetylornithine/N-succinyldiaminopimelate aminotransferase: argD (Q5A_023850).
  cis-4-Carboxymethylenebut-2-en-4-olide <=> 2-Maleylacetate. cis-4-Carboxymethylenebut-2-en-4-olide + H2O <=> 2-Maleylacetate (R03893, EC 3.1.1.45). Catalysed by carboxymethylenebutenolidase: clcD.
  trans-3-Chloro-2-propene-1-ol <=> trans-3-Chloroallyl aldehyde. trans-3-Chloro-2-propene-1-ol + NAD+ <=> trans-3-Chloroallyl aldehyde + NADH + H+ (R05233, EC 1.1.1.1). Catalysed by S-(hydroxymethyl)glutathione dehydrogenase / alcohol dehydrogenase: frmA; acetaldehyde dehydrogenase / alcohol dehydrogenase: adhE; alcohol dehydrogenase, propanol-preferring: adhT_1.
  cis-3-Chloro-2-propene-1-ol <=> cis-3-Chloroallyl aldehyde. cis-3-Chloro-2-propene-1-ol + NAD+ <=> cis-3-Chloroallyl aldehyde + NADH + H+ (R05234, EC 1.1.1.1). Catalysed by S-(hydroxymethyl)glutathione dehydrogenase / alcohol dehydrogenase: frmA; acetaldehyde dehydrogenase / alcohol dehydrogenase: adhE; alcohol dehydrogenase, propanol-preferring: adhT_1.
  Phenylacetaldehyde <=> Phenylacetic acid. Phenylacetaldehyde + NAD+ + H2O <=> Phenylacetic acid + NADH + H+ (R02536, EC 1.2.1.39). Catalysed by phenylacetaldehyde dehydrogenase: feaB (Q5A_004460).
  Benzoylacetyl-CoA <=> Benzoyl-CoA. Benzoylacetyl-CoA + CoA <=> Benzoyl-CoA + Acetyl-CoA (R05506, EC 2.3.1.16). Catalysed by acetyl-CoA acyltransferase: fadA, fadI.
  Phenylpropanoate <=> cis-3-(Carboxy-ethyl)-3,5-cyclo-hexadiene-1,2-diol. Phenylpropanoate + Oxygen + NADH + H+ <=> cis-3-(Carboxy-ethyl)-3,5-cyclo-hexadiene-1,2-diol + NAD+ (R06782, EC 1.14.12.19). Catalysed by 3-phenylpropionate/trans-cinnamate dioxygenase ferredoxin reductase component: thcD.
  cis-2-Chloro-4-carboxymethylenebut-2-en-1,4-olide <=> 2-Chloromaleylacetate. cis-2-Chloro-4-carboxymethylenebut-2-en-1,4-olide + H2O <=> 2-Chloromaleylacetate (R05511, EC 3.1.1.45). Catalysed by carboxymethylenebutenolidase: clcD.
  trans-4-Carboxymethylenebut-2-en-4-olide <=> 2-Maleylacetate. trans-4-Carboxymethylenebut-2-en-4-olide + H2O <=> 2-Maleylacetate (R06838, EC 3.1.1.45). Catalysed by carboxymethylenebutenolidase: clcD.
  Urea-1-carboxylate <=> CO2. Urea-1-carboxylate + H2O <=> 2 CO2 + 2 Ammonia (R00005, EC 3.5.1.54). Catalysed by allophanate hydrolase: atzF (Q5A_007110).
  D-Mannonate <=> 2-Dehydro-3-deoxy-D-gluconate. D-Mannonate <=> 2-Dehydro-3-deoxy-D-gluconate + H2O (R05606, EC 4.2.1.8). Catalysed by mannonate dehydratase: uxuA (Q5A_017115); mannonate dehydratase: Q5A_018875.
  2,5-Dichloro-carboxymethylenebut-2-en-4-olide <=> 2,5-Dichloro-4-oxohex-2-enedioate. 2,5-Dichloro-carboxymethylenebut-2-en-4-olide + H2O <=> 2,5-Dichloro-4-oxohex-2-enedioate (R06835, EC 3.1.1.45). Catalysed by carboxymethylenebutenolidase: clcD.
  1-Hydroxymethylnaphthalene <=> 1-Naphthaldehyde. 1-Hydroxymethylnaphthalene + NAD+ <=> 1-Naphthaldehyde + NADH + H+ (R06917, EC 1.1.1.1). Catalysed by S-(hydroxymethyl)glutathione dehydrogenase / alcohol dehydrogenase: frmA; acetaldehyde dehydrogenase / alcohol dehydrogenase: adhE; alcohol dehydrogenase, propanol-preferring: adhT_1.
  (2-Naphthyl)methanol <=> 2-Naphthaldehyde. (2-Naphthyl)methanol + NAD+ <=> 2-Naphthaldehyde + NADH + H+ (R06927, EC 1.1.1.1). Catalysed by S-(hydroxymethyl)glutathione dehydrogenase / alcohol dehydrogenase: frmA; acetaldehyde dehydrogenase / alcohol dehydrogenase: adhE; alcohol dehydrogenase, propanol-preferring: adhT_1.
  (S)-Mandelate <=> alpha-Oxo-benzeneacetic acid. (S)-Mandelate + FMN <=> alpha-Oxo-benzeneacetic acid + Reduced FMN (R07664, EC 1.1.99.31). Catalysed by (S)-mandelate dehydrogenase: mdlB_2.
  Trinitrotoluene <=> 4-Hydroxylamino-2,6-dinitrotoluene. Trinitrotoluene + 2 NADPH + 2 H+ <=> 4-Hydroxylamino-2,6-dinitrotoluene + 2 NADP+ + H2O (R08014, EC 1.-.-.-). Catalysed by N-ethylmaleimide reductase: nemA_1 (Q5A_011240), nemA_2 (Q5A_012515), nemA_3 (Q5A_012815), nemA_4 (Q5A_013305).
  Trinitrotoluene <=> 4-Hydroxylamino-2,6-dinitrotoluene. Trinitrotoluene + 2 NADH + 2 H+ <=> 4-Hydroxylamino-2,6-dinitrotoluene + 2 NAD+ + H2O (R08017, EC 1.-.-.-). Catalysed by N-ethylmaleimide reductase: nemA_1, nemA_2, nemA_3, nemA_4.
  Trinitrotoluene <=> 2-Hydroxylamino-4,6-dinitrotoluene. Trinitrotoluene + 2 NADH + 2 H+ <=> 2-Hydroxylamino-4,6-dinitrotoluene + 2 NAD+ + H2O (R08042, EC 1.-.-.-). Catalysed by N-ethylmaleimide reductase: nemA_1, nemA_2, nemA_3, nemA_4.
  5-Fluoromuconolactone <=> 2-Maleylacetate. 5-Fluoromuconolactone + H2O <=> 2-Maleylacetate + Hydrofluoric acid (R08120, EC 3.1.1.45). Catalysed by carboxymethylenebutenolidase: clcD.
  4-Fluoromuconolactone <=> 2-Maleylacetate. 4-Fluoromuconolactone + H2O <=> 2-Maleylacetate + Hydrofluoric acid (R08121, EC 3.1.1.45). Catalysed by carboxymethylenebutenolidase: clcD.
  L-Fucono-1,5-lactone <=> L-Fuconate. L-Fucono-1,5-lactone + H2O <=> L-Fuconate (R10689, EC 3.1.1.120). Catalysed by L-fucono-1,5-lactonase: Q5A_002675.
  L-Fuconate <=> 2-Dehydro-3-deoxy-L-fuconate. L-Fuconate <=> 2-Dehydro-3-deoxy-L-fuconate + H2O (R03688, EC 4.2.1.68). Catalysed by L-fuconate dehydratase: Q5A_002670.
  2-Dehydro-3-deoxy-L-fuconate <=> 2,4-Diketo-3-deoxy-L-fuconate. 2-Dehydro-3-deoxy-L-fuconate + NAD+ <=> 2,4-Diketo-3-deoxy-L-fuconate + NADH + H+ (R10690, EC 1.1.1.434). Catalysed by 2-dehydro-3-deoxy-L-fuconate 4-dehydrogenase: Q5A_002660.
  2,3,5-Trichlorodienelactone <=> 2,3,5-Trichloromaleylacetate. 2,3,5-Trichlorodienelactone + H2O <=> 2,3,5-Trichloromaleylacetate (R09136, EC 3.1.1.45). Catalysed by carboxymethylenebutenolidase: clcD.
  3-Chloro-2-methyldienelactone <=> 3-Chloro-2-methylmaleylacetate. 3-Chloro-2-methyldienelactone + H2O <=> 3-Chloro-2-methylmaleylacetate (R09220, EC 3.1.1.45). Catalysed by carboxymethylenebutenolidase: clcD.
  2-Chloro-5-methyl-cis-dienelactone <=> 2-Chloro-5-methylmaleylacetate. 2-Chloro-5-methyl-cis-dienelactone + H2O <=> 2-Chloro-5-methylmaleylacetate (R09222, EC 3.1.1.45). Catalysed by carboxymethylenebutenolidase: clcD.
  Ethanol <=> Acetaldehyde. Ethanol + Ubiquinone <=> Acetaldehyde + Ubiquinol (R09479, EC 1.1.5.5). Catalysed by alcohol dehydrogenase (quinone), cytochrome c subunit: Q5A_010800.
  1D-chiro-Inositol <=> 1-Keto-D-chiro-inositol. 1D-chiro-Inositol + NAD+ <=> 1-Keto-D-chiro-inositol + NADH + H+ (R09951, EC 1.1.1.369). Catalysed by myo-inositol 2-dehydrogenase / D-chiro-inositol 1-dehydrogenase: iolX_1, idhA, iolG.
  1-Keto-D-chiro-inositol <=> 2,4,6/3,5-Pentahydroxycyclohexanone (R09952, EC 5.3.99.11). Catalysed by 2-keto-myo-inositol isomerase: Q5A_024310.
  Methanesulfonic acid <=> Sulfite. Methanesulfonic acid + Reduced FMN + Oxygen <=> FMN + Sulfite + H2O + Formaldehyde (R10206, EC 1.14.14.34, 1.14.14.5). Catalysed by FMN reductase: ssuE (Q5A_008640); alkanesulfonate monooxygenase: ssuD (Q5A_008630).
  Oxamate <=> Ammonia + Oxalate. Oxamate + H2O <=> Oxalate + Ammonia (R11617, EC 3.5.1.126). Catalysed by oxamate amidohydrolase: ywrD (Q5A_004175).
  beta-L-Fucopyranose <=> L-Fucono-1,5-lactone. beta-L-Fucopyranose + NADP+ <=> L-Fucono-1,5-lactone + NADPH + H+ (R13105, EC 1.1.1.435). Catalysed by L-fucose dehydrogenase: linC_1 (Q5A_002680).
  3,24-Dioxocholest-4-en-26-oyl-CoA <=> 3-Oxochol-4-en-24-oyl-CoA. 3,24-Dioxocholest-4-en-26-oyl-CoA + CoA <=> 3-Oxochol-4-en-24-oyl-CoA + Propanoyl-CoA (R13467, EC 2.3.1.16). Catalysed by acetyl-CoA acyltransferase: fadA, fadI.
  3,22-Dioxochol-4-en-24-oyl-CoA <=> 3-Oxopregnene-20-carboxyl-CoA. 3,22-Dioxochol-4-en-24-oyl-CoA + CoA <=> 3-Oxopregnene-20-carboxyl-CoA + Acetyl-CoA (R13471, EC 2.3.1.16). Catalysed by acetyl-CoA acyltransferase: fadA, fadI.
  3-[(3aS,4S,5R,7aS)-5-Hydroxy-7a-methyl-1-oxooctahydro-1H-inden-4-yl]-3-oxopropanoyl-CoA <=> (3aS,4S,5R,7aS)-5-Hydroxy-7a-methyl-1-oxooctahydro-1H-indene-4-carboxyl-CoA + Acetyl-CoA. 3-[(3aS,4S,5R,7aS)-5-Hydroxy-7a-methyl-1-oxooctahydro-1H-inden-4-yl]-3-oxopropanoyl-CoA + CoA <=> (3aS,4S,5R,7aS)-5-Hydroxy-7a-methyl-1-oxooctahydro-1H-indene-4-carboxyl-CoA + Acetyl-CoA (R13479, EC 2.3.1.16). Catalysed by acetyl-CoA acyltransferase: fadA, fadI.
  9-Carboxy-6-methyl-3,7-dioxononanoyl-CoA <=> 7-Carboxy-4-methyl-5-oxoheptanoyl-CoA. 9-Carboxy-6-methyl-3,7-dioxononanoyl-CoA + CoA <=> 7-Carboxy-4-methyl-5-oxoheptanoyl-CoA + Acetyl-CoA (R13483, EC 2.3.1.16). Catalysed by acetyl-CoA acyltransferase: fadA, fadI.
  Guanidine <=> Carboxyguanidine. ATP + Guanidine + HCO3- <=> ADP + Orthophosphate + Carboxyguanidine (R13626, EC 6.3.4.26). Catalysed by urea/guanidine carboxylase: accA1 (Q5A_007115).

[Other genes on the map]
  kduI (Q5A_010730): 4-deoxy-L-threo-5-hexosulose-uronate ketol-isomerase [K01815; EC 5.3.1.17]
  torY (Q5A_017085): trimethylamine-N-oxide reductase (cytochrome c), cytochrome c-type subunit TorC [K03532]
  fdx (Q5A_019155): 2Fe-2S ferredoxin [K04755]

[Modules complete in this genome]
  Pentose phosphate pathway (Pentose phosphate cycle) (M00004)
  Pentose phosphate pathway, oxidative phase, glucose-6P => ribulose-5P (M00006)
  Pentose phosphate pathway, non-oxidative phase, fructose-6P => ribose-5P (M00007)
  Entner-Doudoroff pathway, glucose-6P => glyceraldehyde-3P + pyruvate (M00008)
  Assimilatory sulfate reduction, sulfate => H2S (M00176)
  Assimilatory nitrate reduction, nitrate => ammonia (M00531)
  Dissimilatory nitrate reduction, nitrate => ammonia (M00530)
  Nicotinate degradation, nicotinate => fumarate (M00622)
  Phosphate acetyltransferase-acetate kinase pathway, acetyl-CoA => acetate (M00579)
  CAM (Crassulacean acid metabolism), dark (M00168)
  Phenylacetate degradation, phenylaxetate => acetyl-CoA/succinyl-CoA (M00878)

[Related pathways]
  Glycolysis / Gluconeogenesis; Citrate cycle (TCA cycle); Pentose phosphate pathway; Fructose and mannose metabolism; Ascorbate and aldarate metabolism; Purine metabolism; Glycine, serine and threonine metabolism; Lysine biosynthesis; Lysine degradation; Tyrosine metabolism; Phenylalanine metabolism; Chlorocyclohexane and chlorobenzene degradation; Benzoate degradation; Fluorobenzoate degradation; Phosphonate and phosphinate metabolism; Inositol phosphate metabolism; Pyruvate metabolism; Toluene degradation; Chloroalkane and chloroalkene degradation; Naphthalene degradation; Aminobenzoate degradation; Glyoxylate and dicarboxylate metabolism; Nitrotoluene degradation; Methane metabolism; Carbon fixation by Calvin cycle; Other carbon fixation pathways; Vitamin B6 metabolism; Nicotinate and nicotinamide metabolism; Atrazine degradation; Limonene degradation; Pinene, camphor and geraniol degradation; Nitrogen metabolism; Sulfur metabolism; Caprolactam degradation
